P2_A3 (Mvgnu/glyclact): Lysine degradation
Organism: an organism or community that the file does not name
4 reactions.
The model file names no subsystems; reactions are grouped by the subsystem or pathway that their identifiers have in BiGG, VMH, KEGG or MetaCyc, so a group may be only a fragment of its pathway.

- (3S)-3,6-Diaminohexanoate → (3S,5S)-3,5-diaminohexanoate + H+ in the cytosol. DH36M, no gene assigned.
- (3S,5S)-3,5-diaminohexanoate + H2O + NAD+ → (S)-5-amino-3-oxohexanoate + NADH + Ammonium in the cytosol. DH35O, no gene assigned.
- (S)-5-amino-3-oxohexanoate + Acetyl-CoA + 3 H+ → L-3-aminobutyryl-CoA + Acetoacetate in the cytosol. A53C, no gene assigned.
- L-3-aminobutyryl-CoA + H+ → Crotonyl-CoA + Ammonium in the cytosol. AB3CL, no gene assigned.